Path2Models BMID000000140298: Reactions with no subsystem (part 3 of 3)
Organism: Bartonella tribocorum (strain CIP 105476 / IBS 506)
435 reactions and 271 genes.

reaction | equation | compartment | EC | gene rule | PMID
MNXR37944_i | a tRNA precursor with a 5' extension and a long 3' trailer <-> a tRNA precursor with a 5' extension + a nucleoside monophosphate | intracellular | 3.1.13.1 | MetaCyc_GJEK_1007_MONOMER | -
MNXR61635_i | double-stranded DNA <-> a nucleoside monophosphate + double-stranded DNA | intracellular | 3.1.11.3 | MetaCyc_GJEK_334_MONOMER or MetaCyc_GJEK_378_MONOMER or MetaCyc_GJEK_507_MONOMER or MetaCyc_GJEK_878_MONOMER or MetaCyc_GJEK_882_MONOMER or MetaCyc_GJEK_1843_MONOMER | -
MNXR61637_i | H2O + single-stranded DNA <-> a single-stranded oligodeoxyribonucleotide + a nucleoside monophosphate | intracellular | 3.1.11.6 | MetaCyc_GJEK_579_MONOMER or MetaCyc_GJEK_1647_MONOMER | -
MNXR63859_i | double-stranded DNA <-> a 5'-phosphooligonucleotide | intracellular | 3.1.11.5 | MetaCyc_GJEK_1408_MONOMER | -
MNXR61838_i | ATP + double-stranded DNA <-> a negatively supercoiled DNA + ADP + phosphate | intracellular | 5.99.1.3 | MetaCyc_GJEK_39_MONOMER or MetaCyc_GJEK_1303_MONOMER or MetaCyc_GJEK_1330_MONOMER | -
MNXR20040_i | a negatively supercoiled DNA <-> a relaxed DNA | intracellular | 5.99.1.2 | MetaCyc_GJEK_1227_MONOMER or MetaCyc_GJEK_1008_MONOMER | -
MNXR24313_i | a polycistronic tRNA precursor <-> a tRNA precursor with a 5' extension and a short 3' extension + a polycistronic tRNA precursor | intracellular | 3.1.26.12 | MetaCyc_GJEK_1066_MONOMER | -
MNXR24306_i | a polycistronic tRNA precursor <-> a polycistronic tRNA precursor + a tRNA precursor with a 5' extension and a long 3' trailer | intracellular | 3.1.26.12 | MetaCyc_GJEK_1066_MONOMER | -
MNXR61646_i | H2O + DNA <-> a double stranded DNA with 5'-terminal phosphate | intracellular | 3.1.21.4, 3.1.21.5 | MetaCyc_GJEK_1541_MONOMER or MetaCyc_GJEK_1693_MONOMER | -
MNXR36914_i | DNA + 2,6-diamino-5-formamido-4-hydroxypyrimidine <-> a DNA containing ring-opened 7-methylguanine + H2O | intracellular | 3.2.2.23 | MetaCyc_GJEK_243_MONOMER | -
MNXR61647_i | H2O + DNA <-> a 5'-phospho terminated DNA + a 3'-hydroxy terminated DNA | intracellular | 3.1.21.7 | MetaCyc_GJEK_1041_MONOMER | -
MNXR61938_i | DNA + NAD(+) + (deoxynucleotides)(m) <-> AMP + beta-nicotinamide D-ribonucleotide + (deoxynucleotides)(m) | intracellular | 6.5.1.2 | MetaCyc_GJEK_1430_MONOMER | -
MNXR14612_i | diphosphate(3-) + RNA <-> RNA + ribonucleoside triphosphate | intracellular | 2.7.7.48, 2.7.7.6 | MetaCyc_GJEK_693_MONOMER or MetaCyc_GJEK_800_MONOMER or MetaCyc_GJEK_801_MONOMER or MetaCyc_GJEK_1348_MONOMER | -
MNXR17217_i | RNA + ribonucleoside diphosphate <-> RNA + phosphate | intracellular | 2.7.7.56, 2.7.7.8 | MetaCyc_GJEK_207_MONOMER | -
MNXR8314_i: ATP:nucleoside-diphosphate phosphotransferase | H(+) + ATP + ribonucleoside diphosphate <-> ribonucleoside triphosphate + ADP | intracellular | 2.7.4.6 | MetaCyc_GJEK_742_MONOMER | -
MNXR20784_i | H(+) + canavaninosuccinate + diphosphate(3-) + AMP <-> O-ureidohomoserine + ATP + L-aspartate(1-) | intracellular | 6.3.4.5 | MetaCyc_GJEK_21_MONOMER | -
MNXR63945_i | H(+) + diphosphate(3-) + GTP <-> H(+) + guanosine 3'-diphosphate 5'-triphosphate + H2O | intracellular | 3.1.7.2 | MetaCyc_GJEK_694_MONOMER | -
MNXR4893_i: superoxide:superoxide oxidoreductase | 2 H(+) + 2 superoxide <-> hydrogen peroxide + dioxygen | intracellular | 1.15.1.1 | MetaCyc_GJEK_1050_MONOMER | -
MNXR22555_i | H2O + D-glyceraldehyde 3-phosphate + NAD(+) <-> 2 H(+) + NADH(2-) + 3-phospho-D-glycerate | intracellular | 1.2.1.3 | MetaCyc_GJEK_515_MONOMER | -
MNXR55357_i: FADH2:NAD+ oxidoreductase | 2 H(+) + NADH(2-) + FAD <-> H(+) + FADH2 + NAD(+) | intracellular | 1.5.1.37, 1.5.1.45 | MetaCyc_GJEK_1216_MONOMER | -
MNXR62429_i | H(+) + NADH(2-) + acetoacetyl-CoA <-> (S)-3-hydroxybutanoyl-CoA(4-) + NAD(+) | intracellular | 1.1.1.35 | - | -
MNXR32040_i: (S)-3-methyl-2-oxopentanoate:NAD+ 2-oxidoreductase (CoA-methylbutanoylating) | CoA + (S)-3-methyl-2-oxovalerate + NAD(+) <-> NADH(2-) + CO(2) + 2-methylbutanoyl-CoA | intracellular | 1.2.1.-, 1.2.1.25 | MetaCyc_GJEK_2129_MONOMER | -
MNXR37192_i | 2-methylbutanoyl-CoA + an [apo BCAA dehydrogenase E2 protein] N6-dihydrolipoyl-L-lysine <-> [lipoamide acyltransferase] N6-S-[2-methylbutanoyl]dihydrolipoyl-L-lysine + CoA | intracellular | 2.3.1.168 | - | -
MNXR20554_i | (S)-3-methyl-2-oxovalerate + an [apo BCAA dehydrogenase E2 protein] N6-lipoyl-L-lysine <-> [lipoamide acyltransferase] N6-S-[2-methylbutanoyl]dihydrolipoyl-L-lysine + CO(2) | intracellular | 1.2.4.4 | - | -
MNXR7076_i | H(+) + (3E)-5-oxopent-3-ene-1,2,5-tricarboxylate <-> CO(2) + 2-oxohept-3-enedioate | intracellular | 4.1.1.68 | - | -
MNXR20389_i | glycine + a [glycine-cleavage complex H protein] N6-lipoyl-L-lysine <-> a [glycine-cleavage complex H protein] N6-aminomethyldihydrolipoyl-L-lysine + CO(2) | intracellular | 1.4.4.2 | MetaCyc_GJEK_1558_MONOMER | -
MNXR63219_i | H(+) + a 2(R)-hydroperoxy fatty acid <-> CO(2) + H2O + fatty aldehyde | intracellular | - | - | -
MNXR3069_i | D-threo-isocitrate(3-) + NADP(+) <-> CO(2) + 2-oxoglutarate + NADPH | intracellular | 1.1.1.42 | MetaCyc_GJEK_1249_MONOMER | -
MNXR22886_i | H(+) + 3-methyl-2-oxobutanoate <-> CO(2) + isobutyraldehyde | intracellular | 4.1.1.72 | MetaCyc_GJEK_1411_MONOMER | -
MNXR24053_i | CO(2) + Cl(-) + protoanemonin <-> (2-chloro-5-oxo-2,5-dihydro-2-furyl)acetate | intracellular | - | - | -
MNXR13050_i | H2O + (2-chloro-5-oxo-2,5-dihydro-2-furyl)acetate <-> 2 H(+) + Cl(-) + maleylacetate | intracellular | - | - | -
MNXR56638_i: chloride:hydrogen-peroxide oxidoreductase | 2 H2O + chloride salt <-> H(+) + hydrogen peroxide + A + Cl(-) | intracellular | 1.11.1.10, 1.11.1.- | MetaCyc_GJEK_1024_MONOMER | -
MNXR36760_i | an oxidized electron-transfer flavoprotein + 2-methylbutanoyl-CoA <-> a reduced electron-transfer flavoprotein + 2-methylbut-2-enoyl-CoA | intracellular | 1.3.8.5 | - | -
MNXR20180_i | crotonoyl-CoA(4-) + a reduced electron-transfer flavoprotein <-> an oxidized electron-transfer flavoprotein + butanoyl-CoA | intracellular | 1.3.8.1 | - | -
MNXR63112_i | an oxidized electron-transfer flavoprotein + decanoyl-CoA <-> a reduced electron-transfer flavoprotein + trans-dec-2-enoyl-CoA | intracellular | 1.3.8.7 | MetaCyc_GJEK_1013_MONOMER | -
MNXR62459_i | an oxidized electron-transfer flavoprotein + a medium-chain 2,3,4-saturated fatty acyl CoA <-> a reduced electron-transfer flavoprotein + a medium-chain trans-2,3-dehydroacyl-CoA | intracellular | 1.3.8.7 | MetaCyc_GJEK_1013_MONOMER | -
MNXR61857_i | an oxidized electron-transfer flavoprotein + a 2,3,4-saturated fatty acyl CoA <-> a reduced electron-transfer flavoprotein + a trans-2-enoyl-CoA | intracellular | 1.3.8.- | MetaCyc_GJEK_1013_MONOMER | -
MNXR20332_i | a cis-3-enoyl-CoA <-> a trans-2-enoyl-CoA | intracellular | 5.3.3.8 | - | -
MNXR61623_i | acetoacetate + butanoyl-CoA <-> butyrate + acetoacetyl-CoA | intracellular | 2.8.3.9 | - | -
MNXR64201_i | H2O + 2-methylbut-2-enoyl-CoA <-> 2-methyl-3-hydroxybutyryl-CoA | intracellular | 4.2.1.17 | MetaCyc_GJEK_1045_MONOMER | -
MNXR61443_i | H(+) + NADH(2-) + 2-methylacetoacetyl-CoA(4-) <-> 2-methyl-3-hydroxybutyryl-CoA + NAD(+) | intracellular | 1.1.1.178 | MetaCyc_GJEK_725_MONOMER | -
MNXR22348_i | NADH(2-) + H2O <-> (6S)-6beta-hydroxy-1,4,5,6-tetrahydronicotinamide adenine dinucleotide | intracellular | - | - | -
MNXR22349_i | NADH(2-) + H2O <-> (6R)-6beta-hydroxy-1,4,5,6-tetrahydronicotinamide adenine dinucleotide | intracellular | - | - | -
MNXR62024_i | H(+) + isobutyryl-CoA + FAD <-> H(+) + FADH2 + methylacrylyl-CoA | intracellular | 1.3.8.- | - | -
MNXR62029_i | H2O + methylacrylyl-CoA <-> 3-hydroxy-2-methylpropanoyl-CoA(4-) | intracellular | 4.2.1.17 | MetaCyc_GJEK_1045_MONOMER | -
MNXR5724_i: 3-Hydroxy-2-methylpropanoyl-CoA hydrolase | H(+) + CoA + 3-hydroxy-2-isobutyrate <-> 3-hydroxy-2-methylpropanoyl-CoA(4-) + H2O | intracellular | 3.1.2.4 | MetaCyc_GJEK_1045_MONOMER | -
MNXR63950_i | CoA + 3-oxo-5,6-dehydrosuberyl-CoA <-> acetyl-CoA(4-) + 2,3-dehydroadipyl-CoA | intracellular | 2.3.1.16, 2.3.1.n11 | - | -
MNXR63951_i | H2O + 2,3-dehydroadipyl-CoA <-> 3-hydroxyadipyl-CoA | intracellular | 4.2.1.17 | MetaCyc_GJEK_1045_MONOMER | -
MNXR63213_i | CoA + 3-oxoadipyl-CoA(5-) <-> acetyl-CoA(4-) + succinyl-CoA | intracellular | 2.3.1.174 | - | -
MNXR64196_i | H2O + (S)-2,3,4,5-tetrahydrodipicolinate(2-) + succinyl-CoA <-> CoA + L-2-succinylamino-6-oxoheptanedioate(3-) | intracellular | 2.3.1.117 | MetaCyc_GJEK_66_MONOMER | -
MNXR64187_i | ADP + phosphate + succinyl-CoA <-> CoA + succinate(2-) + ATP | intracellular | 6.2.1.5 | MetaCyc_GJEK_2131_MONOMER or MetaCyc_GJEK_2132_MONOMER | -
MNXR52112_i | succinate(2-) + a menaquinone <-> a menaquinol + fumarate(2-) | intracellular | 1.3.5.4 | MetaCyc_GJEK_2014_MONOMER | -
MNXR63934_i | protoporphyrinogen(2-) + 3 a menaquinone <-> 3 a menaquinol + Protoporphyrin | intracellular | 1.3.5.3 | - | -
MNXR22505_i | L-canavanine + fumarate(2-) <-> canavaninosuccinate | intracellular | 4.3.2.1 | MetaCyc_GJEK_2052_MONOMER | -
MNXR19372_i | CoA + a ribosomal protein-N-acetyl-L-alanine <-> acetyl-CoA(4-) + a ribosomal protein-L-alanine | intracellular | 2.3.1.128 | MetaCyc_GJEK_224_MONOMER | -
MNXR62028_i | CoA + 2-methylacetoacetyl-CoA(4-) <-> acetyl-CoA(4-) + propanoyl-CoA | intracellular | 2.3.1.9 | - | -
MNXR63001_i | L-glutamate + N-acetylglutaminylglutamine amide <-> L-glutamine zwitterion + N-acetylglutaminylglutamine | intracellular | - | MetaCyc_GJEK_2042_MONOMER | -
MNXR63937_i | S-adenosyl-L-homocysteine + a protein containing methylthiolated aspartate <-> S-adenosyl-L-methionine + protein polypeptide chain | intracellular | - | MetaCyc_GJEK_1033_MONOMER | -
MNXR61742_i | protein polypeptide chain <-> a peptide | intracellular | 3.4.11.15, 3.4.11.20, 3.4.11.21, 3.4.11.3, 3.4.11.6, 3.4.18.1, 3.4.21.-, 3.4.21.1, 3.4.21.10, 3.4.21.100, 3.4.21.102, 3.4.21.103, 3.4.21.106, 3.4.21.107, 3.4.21.108, 3.4.21.109, 3.4.21.112, 3.4.21.117, 3.4.21.118, 3.4.21.12, 3.4.21.19, 3.4.21.2, 3.4.21.20, 3.4.21.25, 3.4.21.26, 3.4.21.3, 3.4.21.34, 3.4.21.35, 3.4.21.36, 3.4.21.37, 3.4.21.39, 3.4.21.4, 3.4.21.48, 3.4.21.49, 3.4.21.50, 3.4.21.53, 3.4.21.57, 3.4.21.59, 3.4.21.61, 3.4.21.62, 3.4.21.63, 3.4.21.64, 3.4.21.65, 3.4.21.66, 3.4.21.67, 3.4.21.70, 3.4.21.71, 3.4.21.76, 3.4.21.78, 3.4.21.79, 3.4.21.80, 3.4.21.81, 3.4.21.82, 3.4.21.90, 3.4.21.91, 3.4.21.92, 3.4.21.93, 3.4.21.94, 3.4.21.96, 3.4.21.97, 3.4.21.99, 3.4.22.1, 3.4.22.10, 3.4.22.15, 3.4.22.16, 3.4.22.2, 3.4.22.25, 3.4.22.27, 3.4.22.3, 3.4.22.30, 3.4.22.31, 3.4.22.32, 3.4.22.33, 3.4.22.34, 3.4.22.35, 3.4.22.37, 3.4.22.38, 3.4.22.39, 3.4.22.41, 3.4.22.42, 3.4.22.43, 3.4.22.44, 3.4.22.46, 3.4.22.47, 3.4.22.48, 3.4.22.50, 3.4.22.51, 3.4.22.52, 3.4.22.6, 3.4.22.67, 3.4.22.7, 3.4.22.8, 3.4.23.1, 3.4.23.12, 3.4.23.16, 3.4.23.18, 3.4.23.19, 3.4.23.2, 3.4.23.20, 3.4.23.21, 3.4.23.22, 3.4.23.23, 3.4.23.24, 3.4.23.25, 3.4.23.26, 3.4.23.28, 3.4.23.29, 3.4.23.3, 3.4.23.30, 3.4.23.31, 3.4.23.32, 3.4.23.34, 3.4.23.40, 3.4.23.41, 3.4.23.42, 3.4.23.44, 3.4.23.47, 3.4.23.49, 3.4.23.5, 3.4.24.1, 3.4.24.11, 3.4.24.12, 3.4.24.15, 3.4.24.17, 3.4.24.18, 3.4.24.20, 3.4.24.21, 3.4.24.22, 3.4.24.23, 3.4.24.24, 3.4.24.25, 3.4.24.26, 3.4.24.27, 3.4.24.28, 3.4.24.29, 3.4.24.30, 3.4.24.31, 3.4.24.33, 3.4.24.34, 3.4.24.35, 3.4.24.36, 3.4.24.37, 3.4.24.38, 3.4.24.39, 3.4.24.40, 3.4.24.41, 3.4.24.42, 3.4.24.43, 3.4.24.44, 3.4.24.45, 3.4.24.46, 3.4.24.47, 3.4.24.48, 3.4.24.49, 3.4.24.50, 3.4.24.51, 3.4.24.52, 3.4.24.53, 3.4.24.54, 3.4.24.6, 3.4.24.60, 3.4.24.61, 3.4.24.62, 3.4.24.63, 3.4.24.65, 3.4.24.66, 3.4.24.67, 3.4.24.69, 3.4.24.72, 3.4.24.73, 3.4.24.74, 3.4.24.78, 3.4.24.81, 3.4.24.83, 3.4.24.85, 3.4.25.1, 5.3.4.1 | MetaCyc_GJEK_593_MONOMER or MetaCyc_GJEK_566_MONOMER or MetaCyc_GJEK_628_MONOMER or MetaCyc_GJEK_808_MONOMER or MetaCyc_GJEK_1346_MONOMER or MetaCyc_GJEK_1413_MONOMER or MetaCyc_GJEK_778_MONOMER or MetaCyc_GJEK_780_MONOMER or MetaCyc_GJEK_1561_MONOMER or MetaCyc_GJEK_204_MONOMER or MetaCyc_GJEK_160_MONOMER | -
MNXR61809_i | H2O + a O-sialoglycoprotein <-> a peptide | intracellular | 3.4.24.57 | MetaCyc_GJEK_2045_MONOMER | -
MNXR61741_i | H2O + protein polypeptide chain <-> an L-amino acid + a peptide | intracellular | 3.4.11.-, 3.4.11.13, 3.4.11.22, 3.4.11.23 | MetaCyc_GJEK_242_MONOMER or MetaCyc_GJEK_674_MONOMER | -
MNXR61739_i | H2O + a peptide <-> an L-amino acid + a peptide | intracellular | 3.4.11.1, 3.4.11.14, 3.4.11.16, 3.4.11.9, 3.4.16.5, 3.4.17.1, 3.4.17.18, 3.4.17.19 | MetaCyc_GJEK_242_MONOMER or MetaCyc_GJEK_674_MONOMER or MetaCyc_GJEK_1429_MONOMER | -
MNXR61807_i | H2O + protein polypeptide chain <-> a peptide | intracellular | 3.4.24.-, 3.4.24.55, 3.4.24.76, 3.4.24.77 | MetaCyc_GJEK_566_MONOMER | -
MNXR61783_i | oligopeptide <-> a peptide | intracellular | 3.4.21.83, 3.4.24.16, 3.4.24.70 | MetaCyc_GJEK_566_MONOMER | -
MNXR61744_i | H2O + a protein with N-terminal methionine <-> L-methionine zwitterion + a peptide | intracellular | 3.4.11.18 | MetaCyc_GJEK_1027_MONOMER | -
MNXR61756_i | H2O + oligopeptide <-> a peptide + dipeptide | intracellular | 3.4.14.2, 3.4.14.4, 3.4.15.1, 3.4.15.4, 3.4.15.5 | MetaCyc_GJEK_168_MONOMER | -
MNXR710_i | H(+) + S-adenosyl-L-homocysteine + menaquinol-8 <-> S-adenosyl-L-methionine + 2-demethylmenaquinol-8 | intracellular | 2.1.1.163 | MetaCyc_GJEK_38_MONOMER | -
MNXR37108_i | a tetrahydrofolate-glutamate + ATP + L-glutamate <-> a tetrahydrofolate-glutamate + ADP + phosphate | intracellular | 6.3.2.17 | MetaCyc_GJEK_33_MONOMER | -
MNXR56779_i: hydrogen:ferredoxin oxidoreductase | 2 H(+) + reduced ferredoxin <-> oxidized ferredoxin + H2 | intracellular | 1.12.7.2, 1.12.99.- | - | -
MNXR18591_i: R09093 | (6R)-5,10-methylenetetrahydrofolate + H2O <-> formaldehyde + (6S)-5,6,7,8-tetrahydrofolate | intracellular | - | - | -
MNXR24226_i | H(+) + NH4(+) <-> NH4(+) | intracellular | - | - | -
MNXR444_i | H2O + cis-aconitate(3-) <-> D-threo-isocitrate(3-) | intracellular | 4.2.1.3 | MetaCyc_GJEK_110_MONOMER | -
RXN-14047 | citrate <-> D-threo-isocitrate(3-) | intracellular | - | MetaCyc_GJEK_110_MONOMER | -
MNXR17319_i: R07465 | 2-iminoacetate + C15815 + L-tyrosine zwitterion <-> 4-methyl-5-(2-phosphonatooxyethyl)thiazole(2-) | intracellular | - | Btr_0763 | -
MNXR17318_i: R07464 | 4-methyl-5-(2-phosphonatooxyethyl)thiazole(2-) <-> C15815 + 1-deoxy-D-xylulose 5-phosphate(2-) + L-tyrosine zwitterion | intracellular | - | Btr_0763 | -
MNXR22800_i | 2 a biotinylated [BCCP monomer] <-> a biotinylated [BCCP dimer] | intracellular | - | - | -
MNXR24138_i | a DNA containing a apyrimidinic site <-> a damaged DNA pyrimidine | intracellular | 4.2.99.18 | MetaCyc_GJEK_89_MONOMER | -
MNXR20028_i | a 3'-terminal unsaturated sugar + a 5'-phosphopolynucleotide <-> a DNA containing abasic site | intracellular | 4.2.99.18 | MetaCyc_GJEK_89_MONOMER | -
MNXR55552_i | H(+) + guanosine 3',5'-bis(diphosphate) + AMP <-> ATP + GDP(2-) | intracellular | 2.7.6.5 | MetaCyc_GJEK_694_MONOMER | -
MNXR63988_i | H2O + dGDP + an oxidized NrdH glutaredoxin-like protein <-> GDP(2-) + a reduced NrdH glutaredoxin-like protein | intracellular | 1.17.4.- | - | -
MNXR62119_i | CDP + an oxidized NrdH glutaredoxin-like protein <-> H2O + dCDP + a reduced NrdH glutaredoxin-like protein | intracellular | 1.17.4.- | - | -
MNXR63986_i | UDP + a reduced NrdH glutaredoxin-like protein <-> H2O + dUDP + an oxidized NrdH glutaredoxin-like protein | intracellular | 1.17.4.- | - | -
MNXR63987_i | H2O + dADP + an oxidized NrdH glutaredoxin-like protein <-> ADP + a reduced NrdH glutaredoxin-like protein | intracellular | 1.17.4.- | - | -
MNXR59599_i: S-(2-Hydroxyacyl)glutathione hydrolase | H2O + S-(2-hydroxyacyl)glutathione <-> glutathione + 2-hydroxy carboxylate | intracellular | 3.1.2.6 | MetaCyc_GJEK_2140_MONOMER | -
MNXR20655_i | 2 glutathione + an oxidized glutaredoxin <-> glutathione disulfide(2-) + a reduced glutaredoxin | intracellular | 1.8.4.- | - | -
MNXR5507_i | H2O + cytidine <-> aldehydo-D-ribose + cytosine | intracellular | 3.2.2.- | - | -
MNXR6175_i | H2O + uridine <-> uracil + aldehydo-D-ribose | intracellular | 3.2.2.3 | - | -
MNXR24255_i | beta-D-ribose <-> aldehydo-D-ribose | intracellular | - | - | -
MNXR20037_i | a cis-Δ3-decenoyl-[acp] <-> a trans-Δ2-decenoyl-[acp] | intracellular | 5.3.3.14 | - | -
MNXR62348_i | a peptidoglycan dimer (meso-diaminopimelate containing) + 2 H2O <-> a peptidoglycan with D,D cross-links (meso-diaminopimelate containing) + 2 D-alanine zwitterion + Undecaprenyl diphosphate | intracellular | 3.4.16.4 | MetaCyc_GJEK_806_MONOMER or MetaCyc_GJEK_1037_MONOMER or MetaCyc_GJEK_2109_MONOMER | -
MNXR62278_i | H(+) + a peptidoglycan with D,D cross-link (S. aureus) + 4 D-alanine zwitterion + Undecaprenyl diphosphate <-> 2 a peptidoglycan dimer (S. aureus) + 3 H2O | intracellular | 3.4.16.4 | MetaCyc_GJEK_806_MONOMER or MetaCyc_GJEK_1037_MONOMER or MetaCyc_GJEK_2109_MONOMER | -
MNXR19851_i | D-alanine zwitterion + a N-acetylglucosamine--N-acetylmuramyl-(tetrapeptide) pyrophosphoryl-undecaprenol <-> a lipid II + H2O | intracellular | 3.4.16.4 | MetaCyc_GJEK_806_MONOMER or MetaCyc_GJEK_1037_MONOMER or MetaCyc_GJEK_2109_MONOMER | -
MNXR62358_i | H(+) + a peptidoglycan with D,D cross-link (E. faecium) + 4 D-alanine zwitterion + Undecaprenyl diphosphate <-> 2 a peptidoglycan dimer (E. faeciums) + 3 H2O | intracellular | 3.4.16.4 | MetaCyc_GJEK_806_MONOMER or MetaCyc_GJEK_1037_MONOMER or MetaCyc_GJEK_2109_MONOMER | -
MNXR21182_i | 4 H2O + 2 a peptidoglycan dimer (mycobacteria) <-> H(+) + a peptidoglycan with D,D cross-links (mycobacteria) + 4 D-alanine zwitterion + ω, mono-trans,octa-cis-decaprenyl diphosphate | intracellular | - | MetaCyc_GJEK_620_MONOMER | -
MNXR21372_i | H(+) + ω, mono-trans,octa-cis-decaprenyl diphosphate + a peptidoglycan dimer (mycobacteria) <-> 2 N-acetylglucosamine--N-acetylmuramyl-(pentapeptide) pyrophosphoryl-decaprenol | intracellular | 2.4.1.- | MetaCyc_GJEK_620_MONOMER | -
MNXR62270_i | H(+) + N-acetylglucosamine--N-acetylmuramyl-(pentapeptide) pyrophosphoryl-decaprenol + UDP <-> N-acetylmuramoyl-pentapeptide-diphospho-decaprenol + UDP-N-acetyl-alpha-D-glucosamine(2-) | intracellular | 2.4.1.227 | MetaCyc_GJEK_1440_MONOMER | -
MNXR62269_i | UDP-N-acetylmuramoyl-L-alanyl-D-glutamyl-6-carboxy-L-lysyl-D-alanyl-D-alanine + trans,octacis-decaprenyl phosphate <-> N-acetylmuramoyl-pentapeptide-diphospho-decaprenol + UMP(2-) | intracellular | 2.7.8.- | MetaCyc_GJEK_1443_MONOMER | -
MNXR37391_i | ditrans,octacis-undecaprenyl phosphate + UDP-N-acetylmuramoyl-L-alanyl-γ-D-glutamyl-L-lysyl-D-alanine <-> N-acetylmuramoyl-L-alanyl-γ-D-glutamyl-L-lysyl- D-alanyl-diphosphoundecaprenol + UMP(2-) | intracellular | 2.7.8.13 | MetaCyc_GJEK_1443_MONOMER | -
MNXR62354_i | H(+) + N-acetylmuramoyl-L-alanyl-D-glutamyl-L-lysyl-D-alanine-diphosphoundecaprenyl-N-acetylglucosamine + UDP <-> N-acetylmuramoyl-L-alanyl-γ-D-glutamyl-L-lysyl- D-alanyl-diphosphoundecaprenol + UDP-N-acetyl-alpha-D-glucosamine(2-) | intracellular | 2.4.1.227 | MetaCyc_GJEK_1440_MONOMER | -
MNXR36198_i | UDP-N-acetylmuramoyl-L-alanyl-gamma-D-glutamyl-L-lysyl-D-alanyl-D-alanine(3-) + ditrans,octacis-undecaprenyl phosphate <-> undecaprenyldiphosphonato-N-acetylmuramoyl-L-alanyl-D-gamma-glutamyl-L-lysyl-D-alanyl-D-alanine + UMP(2-) | intracellular | 2.7.8.13 | MetaCyc_GJEK_1443_MONOMER | -
MNXR21181_i | 4 H2O + 2 a peptidoglycan dimer (mycobacteria) <-> H(+) + a peptidoglycan with L,D cross-links (mycobacteria) + 4 D-alanine zwitterion + ω, mono-trans,octa-cis-decaprenyl diphosphate | intracellular | - | - | -
MNXR61525_i | undecaprenyldiphosphonato-N-acetyl-(N-acetylglucosaminyl)muramoyl-L-alanyl-gamma-D-glutamyl-L-lysyl-D-alanyl-D-alanine + peptidoglycan <-> peptidoglycan + Undecaprenyl diphosphate | intracellular | 2.4.1.129 | - | -
MNXR61699_i | H2O + peptidoglycan <-> N-acetyl-D-glucosamine + a peptidoglycan with cleaved N-acetyl-glucosamine | intracellular | 3.2.1.17 | MetaCyc_GJEK_267_MONOMER or MetaCyc_GJEK_275_MONOMER or MetaCyc_GJEK_433_MONOMER or MetaCyc_GJEK_991_MONOMER or MetaCyc_GJEK_1789_MONOMER or MetaCyc_GJEK_1803_MONOMER | -
MNXR63920_i | H(+) + a peptidoglycan dimer (meso-diaminopimelate containing) + Undecaprenyl diphosphate <-> 2 N-acetylmuramoyl-L-alanyl-D-glutamyl-meso-2,6-diaminopimelyl-D-alanyl-D-alanine-diphosphoundecaprenyl-N-acetylglucosamine | intracellular | 2.4.1.129 | MetaCyc_GJEK_1446_MONOMER | -
MNXR24194_i | a DNA segment <-> a DNA segment in reverse orientation | intracellular | 5.99.1.- | MetaCyc_GJEK_376_MONOMER or MetaCyc_GJEK_880_MONOMER or MetaCyc_GJEK_1344_MONOMER or MetaCyc_GJEK_2114_MONOMER | -
MNXR24206_i | an insertion sequence element IS30 <-> an insertion sequence IS30 with integrated transposon | intracellular | 2.7.7.- | MetaCyc_GJEK_1130_MONOMER or MetaCyc_GJEK_1288_MONOMER or MetaCyc_GJEK_1628_MONOMER or MetaCyc_GJEK_2099_MONOMER | -
MNXR63871_i | ADP + single-stranded DNA + phosphate <-> a supercoiled duplex DNA + ATP | intracellular | - | MetaCyc_GJEK_2162_MONOMER or MetaCyc_GJEK_145_MONOMER or MetaCyc_GJEK_347_MONOMER or MetaCyc_GJEK_362_MONOMER or MetaCyc_GJEK_407_MONOMER or MetaCyc_GJEK_408_MONOMER or MetaCyc_GJEK_487_MONOMER or MetaCyc_GJEK_718_MONOMER or MetaCyc_GJEK_902_MONOMER or MetaCyc_GJEK_915_MONOMER or MetaCyc_GJEK_925_MONOMER or MetaCyc_GJEK_938_MONOMER or MetaCyc_GJEK_948_MONOMER or MetaCyc_GJEK_960_MONOMER or MetaCyc_GJEK_980_MONOMER or MetaCyc_GJEK_1169_MONOMER or MetaCyc_GJEK_1235_MONOMER or MetaCyc_GJEK_1969_MONOMER | -
MNXR37344_i | H2O + myo-inositol monophosphate <-> myo-inositol + phosphate | intracellular | 3.1.3.25 | MetaCyc_GJEK_256_MONOMER or MetaCyc_GJEK_1915_MONOMER | -
MNXR58022_i | H2O + 1D-myo-inositol 6-phosphate(2-) <-> myo-inositol + phosphate | intracellular | 3.1.3.25 | - | -
MNXR62244_i | myo-inositol + phosphate <-> 1D-myo-inositol (5)-monophosphate + H2O | intracellular | 3.1.3.25 | - | -
MNXR63326_i | H2O + 1D-myo-inositol (2) monophosphate <-> myo-inositol + phosphate | intracellular | - | - | -
MNXR24217_i | a peptidoglycan polymer <-> a peptidoglycan polymer with GlcNAc end + a peptidoglycan polymer with 1,6-anhydromuropeptide end | intracellular | 3.2.1.- | MetaCyc_GJEK_689_MONOMER | -
MNXR63873_i | single-stranded DNA <-> a short RNA Segment | intracellular | 2.7.7.- | MetaCyc_GJEK_1467_MONOMER | -
MNXR19655_i | DNA combined with exogenous DNA to form a recombinational junction <-> resolution of recombinational junction formation of two intact strands | intracellular | 3.1.22.4 | MetaCyc_GJEK_1898_MONOMER | -
MNXR62606_i | H2O + Asn-tRNA(Asn) <-> 2 H(+) + L-asparagine zwitterion + tRNA(Asn) | intracellular | 3.1.1.29 | MetaCyc_GJEK_647_MONOMER | -
MNXR61873_i | H2O + N-substituted aminoacyl-tRNA <-> an N-substituted amino acid + polynucleotide | intracellular | 3.1.1.29 | MetaCyc_GJEK_647_MONOMER | -
MNXR61669_i | H2O + polynucleotide <-> a 3' phosphooligonucleotide + nucleoside 3'-phosphate | intracellular | 3.1.31.1 | MetaCyc_GJEK_1004_MONOMER | -
MNXR63853_i | polynucleotide <-> tRNA containing 5,6-dihydrouridine | intracellular | - | MetaCyc_GJEK_1000_MONOMER | -
MNXR24216_i | 3-methyladenine + a DNA containing a purinic site <-> a DNA with alkylated adenine + H2O | intracellular | 3.2.2.20 | MetaCyc_GJEK_1646_MONOMER | -
MNXR21031_i | (5-hydroxyindol-3-yl)acetaldehyde + L-cysteine zwitterion <-> 5-hydroxyindole thiazolidine carboxylate + H2O | intracellular | - | - | -
MNXR26369_i | H(+) + UDP-N-acetylmuramoyl-L-alanyl-gamma-D-glutamyl-L-lysyl-D-alanyl-D-alanine(3-) + ADP + phosphate <-> ATP + D-alanyl-D-alanine + UDP-N-acetylmuramoyl-L-alanyl-D-gamma-glutamyl-L-lysine(3-) | intracellular | 6.3.2.10 | MetaCyc_GJEK_1444_MONOMER | -
MNXR63002_i | 2-Hydroxy-2,4-pentadienoate <-> (3Z)-2-oxopent-3-enoate | intracellular | - | - | -
MNXR37313_i | beta-D-glucose 1-phosphate(2-) <-> alpha-D-glucose 1-phosphate(2-) | intracellular | - | - | -
MNXR24139_i | an AP(apurinic or apyrimidinic) site created by glycosylic bond cleavage <-> a damaged DNA (purine or pyrimidine) | intracellular | 3.2.2.23 | MetaCyc_GJEK_243_MONOMER | -
MNXR21330_i | H2O + 4-coumaroyl-CoA <-> 3-(4-hydroxyphenyl)-3-hydroxy-propionyl-CoA | intracellular | 4.2.1.17 | MetaCyc_GJEK_1045_MONOMER | -
MNXR22956_i | a cis-2-enoyl-CoA + H2O <-> a (3R)-3-hydroxyacyl-CoA | intracellular | 4.2.1.17 | MetaCyc_GJEK_1045_MONOMER | -
MNXR2316_i | (6R)-5,10-methenyltetrahydrofolate + ADP + phosphate <-> (6S)-5-formyltetrahydrofolate(2-) + ATP | intracellular | 6.3.3.2 | - | -
MNXR19906_i | cleaved repressor LexA <-> repressor LexA | intracellular | 3.4.21.88 | MetaCyc_GJEK_1034_MONOMER | -
MNXR49336_i | peptidylproline (ω = 180) <-> peptidylproline (ω = 0) | intracellular | 5.2.1.8 | MetaCyc_GJEK_195_MONOMER or MetaCyc_GJEK_732_MONOMER or MetaCyc_GJEK_755_MONOMER or MetaCyc_GJEK_1300_MONOMER or MetaCyc_GJEK_1301_MONOMER | -
BIOMASS_REACTION | glycine + L-tyrosine zwitterion + L-aspartate(1-) + L-lysinium(1+) + L-threonine zwitterion + L-isoleucine zwitterion + L-leucine zwitterion + L-valine zwitterion + L-argininium(1+) + L-asparagine zwitterion + glutamate(1-) + L-glutamine zwitterion + L-proline + L-histidine zwitterion + L-alanine zwitterion + L-serine + L-cysteine zwitterion + L-methionine zwitterion + L-phenylalanine + L-tryptophan zwitterion + AMP + GMP(3-) + CMP + UMP(2-) + dAMP + dGMP(2-) + dCMP(2-) + dTMP + glycogen + ATP -> ADP + phosphate + biomass | biomass | - | - | -
MNXR20341_i | H2O + long chain polyphosphate <-> long chain polyphosphate + phosphate | intracellular | 3.6.1.11 | MetaCyc_GJEK_151_MONOMER or MetaCyc_GJEK_1230_MONOMER | -
MNXR20651_i | ATP + long chain polyphosphate <-> long chain polyphosphate + ADP | intracellular | 2.7.4.1 | MetaCyc_GJEK_1231_MONOMER | -
MNXR19827_i | polypeptide <-> 2 polypeptide | intracellular | 3.4.11.-, 3.4.11.2, 3.4.21.- | MetaCyc_GJEK_628_MONOMER or MetaCyc_GJEK_1346_MONOMER or MetaCyc_GJEK_1413_MONOMER | -
MNXR62005_i | 3'-phospho-L-histidine + alpha-lactose <-> lactose 6-phosphate + a [protein]-L-histidine | intracellular | 2.7.1.69 | MetaCyc_GJEK_17_MONOMER or MetaCyc_GJEK_55_MONOMER or MetaCyc_GJEK_137_MONOMER | -
MNXR61950_i | H2O + a [protein]-L-histidine + D-fructofuranose 1-phosphate(2-) <-> keto-D-fructose + 3'-phospho-L-histidine | intracellular | 2.7.1.69 | MetaCyc_GJEK_17_MONOMER or MetaCyc_GJEK_55_MONOMER or MetaCyc_GJEK_137_MONOMER | -
MNXR61610_i | sucrose + 3'-phospho-L-histidine <-> a [protein]-L-histidine + sugar phosphate | intracellular | 2.7.1.69 | MetaCyc_GJEK_17_MONOMER or MetaCyc_GJEK_55_MONOMER or MetaCyc_GJEK_137_MONOMER | -